KBase model GCF_000006785.2: D-Glutamine and D-glutamate metabolism
Organism: Streptococcus pyogenes M1 GAS
3 reactions and 3 genes.
The model file names no subsystems; reactions are grouped by the subsystem or pathway that their identifiers have in BiGG, VMH, KEGG or MetaCyc, so a group may be only a fragment of its pathway.

1. UDP-N-acetylmuramate:L-alanine ligase (ADP-forming) (rxn02286_c0), EC 6.3.2.8
   ATP + L-Alanine + UDP-MurNAc → ADP + Phosphate + H+ + UDP-N-acetylmuramoyl-L-alanine  (cytosol)
   Genes: SPy_0345
   KEGG R03193

2. UDP-N-acetylmuramoyl-L-alanine:D-glutamate ligase(ADP-forming) (rxn02008_c0), EC 6.3.2.9
   ATP + D-Glutamate + UDP-N-acetylmuramoyl-L-alanine → ADP + Phosphate + H+ + UDP-N-acetylmuramoyl-L-alanyl-D-glutamate  (cytosol)
   Genes: SPy_1525
   KEGG R02783

3. glutamate racemase (rxn00193_c0), EC 5.1.1.3
   L-Glutamate ⇌ D-Glutamate  (cytosol)
   Genes: SPy_0361
   KEGG R00260

Genes: SPy_0345, SPy_1525, SPy_0361